Polycyclic aromatic hydrocarbon degradation in an organism or community that the file does not name
Subsystem of Methylocella (SergioBordel/ModelsMethanotrophs), a genome-scale metabolic model of an organism or community that the file does not name. It holds 3 reactions and 1 gene.
The model file names no subsystems; reactions are grouped by the subsystem or pathway that their identifiers have in BiGG, VMH, KEGG or MetaCyc, so a group may be only a fragment of its pathway.

1. rxn03921, EC 1.2.1.-
   H2O + NAD + 1-Hydroxy-2-naphthaldehyde <-> NADH + 2 H+ + 1-Hydroxy-2-naphthoate  (cytosol_0)
   Genes: 6666666_._455589_._peg_._4056

2. 1 hydroxy 2 naphthoate NADH oxygen oxidoreductase 2 hydroxylating decarboxylating, EC 1.14.13.1, 1.14.13.135
   NADH + O2 + 2 H+ + 1-Hydroxy-2-naphthoate -> H2O + NAD + CO2 + 1,2-Naphthalenediol  (cytosol_0)

3. 2 formylbenzoate NAD plus oxidoreductase, EC 1.2.1.78
   H2O + NAD + o-Formylbenzoic acid <-> NADH + 2 H+ + Phthalate  (cytosol_0)
   Genes: 6666666_._455589_._peg_._4056